Pathway: Phosphotransferase system (PTS) - Lactococcus lactis subsp. cremoris NZ9000
KEGG pathway lln02060
Organism: Lactococcus lactis subsp. cremoris NZ9000 (Prokaryotes > Bacteria > Bacilli > Lactococcus)
Projected from a reference pathway through KEGG orthologs, so not all of it need apply to this organism.
Class: Environmental Information Processing > Membrane transport

[Interactions and regulation (reference wiring, genes placed by orthology)]
* LLNZ_00645 [ptsI] activates LLNZ_00640 [ptsH] by phosphorylation.
* LLNZ_00640 [ptsH] activates LLNZ_02345 [crr], LLNZ_07350 [scrA], LLNZ_02350 [bglF]/LLNZ_05405 [bglF], the complex of LLNZ_02285 [celB] group (LLNZ_02285 [celB], LLNZ_00975 [celB], LLNZ_04945 [celB], LLNZ_06405 [celB]) + LLNZ_02270 [celA] + LLNZ_02275 [celC], LLNZ_00115 [cmtB]/LLNZ_00105 [mtlA], the complex of LLNZ_03785 [manZ] + LLNZ_03790 [manY] + LLNZ_03795 [manX] and the complex of ulaA + LLNZ_04455 [ulaB] by phosphorylation.
* LLNZ_02345 [crr] is linked to D-Glucose 6-phosphate (relation type not given).
* The complex of LLNZ_03785 [manZ] + LLNZ_03790 [manY] + LLNZ_03795 [manX] is linked to D-Mannose 6-phosphate (relation type not given).
* LLNZ_02345 [crr] is linked to Maltose 6'-phosphate/D-Glucose 6-phosphate (relation type not given).
* LLNZ_02350 [bglF]/LLNZ_05405 [bglF] is linked to Arbutin 6-phosphate/Salicin 6-phosphate (relation type not given).
* LLNZ_07350 [scrA] is linked to Sucrose 6-phosphate (relation type not given).
* LLNZ_02345 [crr] is linked to Arbutin 6-phosphate/Salicin 6-phosphate/6-Phospho-beta-D-glucosyl-(1,4)-D-glucose (relation type not given).
* LLNZ_02345 [crr] is linked to N-Acetylmuramic acid 6-phosphate (relation type not given).
* LLNZ_02345 [crr] is linked to alpha,alpha'-Trehalose 6-phosphate (relation type not given).
* LLNZ_00115 [cmtB]/LLNZ_00105 [mtlA] is linked to D-Mannitol 1-phosphate (relation type not given).
* The complex of ulaA + LLNZ_04455 [ulaB] is linked to L-Ascorbate 6-phosphate (relation type not given).
* The complex of LLNZ_02285 [celB] group + LLNZ_02270 [celA] + LLNZ_02275 [celC] is linked to N,N'-Diacetylchitobiose 6'-phosphate/6-Phospho-beta-D-glucosyl-(1,4)-D-glucose (relation type not given).
* LLNZ_00640 [ptsH] activates LLNZ_08075 [fruA] by phosphorylation.
* D-Glucose is linked to LLNZ_02345 [crr] (relation type not given).
* D-Mannose is linked to the complex of LLNZ_03785 [manZ] + LLNZ_03790 [manY] + LLNZ_03795 [manX] (relation type not given).
* LLNZ_08080 [fruK] is linked to beta-D-Fructose 1,6-bisphosphate (relation type not given).
* Maltose/D-Glucose is linked to LLNZ_02345 [crr] (relation type not given).
* Sucrose is linked to LLNZ_07350 [scrA] (relation type not given).
* Arbutin/Salicin is linked to LLNZ_02350 [bglF]/LLNZ_05405 [bglF] (relation type not given).
* Arbutin/Salicin/Cellobiose is linked to LLNZ_02345 [crr] (relation type not given).
* alpha,alpha-Trehalose is linked to LLNZ_02345 [crr] (relation type not given).
* N-Acetylmuramate is linked to LLNZ_02345 [crr] (relation type not given).
* Mannitol is linked to LLNZ_00115 [cmtB]/LLNZ_00105 [mtlA] (relation type not given).
* Ascorbate is linked to the complex of ulaA + LLNZ_04455 [ulaB] (relation type not given).
* Cellobiose/Chitobiose is linked to the complex of LLNZ_02285 [celB] group + LLNZ_02270 [celA] + LLNZ_02275 [celC] (relation type not given).

[Genes]
* LLNZ_00645: phosphoenolpyruvate-protein phosphotransferase [K08483; EC 2.7.3.9]
* LLNZ_00640: phosphocarrier protein HPr [K02784]
* LLNZ_02345: sucrose-specific PTS enzyme IIABC [K02777; EC 2.7.1.-]
* LLNZ_07350: sucrose-specific PTS system IIBC component [K02810; EC 2.7.1.211]
* LLNZ_02350: beta-glucoside-specific PTS system IIABC component [K02757; EC 2.7.1.-]
* LLNZ_05405: PTS system, beta-glucosides specific enzyme IIABC [K02757; EC 2.7.1.-]
* LLNZ_00115: PTS system, mannitol-specific IIA component [K02798; EC 2.7.1.197]
* LLNZ_00105: PTS system, mannitol-specific IIBC component [K02800; EC 2.7.1.197]
* LLNZ_02275: cellobiose-specific PTS system IIA component [K02759; EC 2.7.1.196, 2.7.1.205]
* LLNZ_02270: cellobiose-specific PTS system IIB component [K02760; EC 2.7.1.196, 2.7.1.205]
* LLNZ_02285: cellobiose-specific PTS system IIC component [K02761]
* LLNZ_00975: cellobiose-specific PTS system IIC component [K02761]
* LLNZ_04945: PTS system, IIC component [K02761]
* LLNZ_06405: PTS system, lactose/cellobiose family IIC component [K02761]
* LLNZ_03795: PTS system, mannose-specific IIAB components [K02794; EC 2.7.1.191]
* LLNZ_03790: mannose-specific PTS system component IIC [K02795]
* LLNZ_03785: PTS system, mannose-specific IID component [K02796]
* LLNZ_04455: PTS system, unknown pentitol phosphotransferase enzyme IIB component [K02822; EC 2.7.1.194]
* ulaA (LLNZ_04460): ascorbate-specific PTS system enzyme IIC [K03475]
* LLNZ_08075: PTS system, fructose specific IIBC components [K02770; EC 2.7.1.202]
* LLNZ_08080: tagatose-6-phosphate kinase [K00882; EC 2.7.1.56]
